guanosine nucleotides degradation I in an organism or community that the file does not name
Subsystem of agita_genomic (mishakula-group/Dechloromonas_agitata_GSM), a genome-scale metabolic model of an organism or community that the file does not name. It holds 13 reactions and 1 gene.

reaction | equation | compartment | EC | gene rule | PMID
Adenosine 5'-monophosphate phosphohydrolase | H2O-c0 + AMP-c0 => Phosphate-c0 + Adenosine-c0 | cytosol | 3.1.3.5 | NZ_KI912532_1_2383182_2383916 | -
Cytidine-5'-monophosphate phosphohydrolase | H2O-c0 + CMP-c0 => Phosphate-c0 + Cytidine-c0 | cytosol | 3.1.3.5 | NZ_KI912532_1_2383182_2383916 | -
Uridine 5'-monophosphate phosphohydrolase | H2O-c0 + UMP-c0 => Phosphate-c0 + Uridine-c0 | cytosol | 3.1.3.5 | NZ_KI912532_1_2383182_2383916 | -
Inosine 5'-monophosphate phosphohydrolase | H2O-c0 + IMP-c0 => Phosphate-c0 + Inosine-c0 | cytosol | 3.1.3.5 | NZ_KI912532_1_2383182_2383916 | -
Guanosine 5'-monophosphate phosphohydrolase | H2O-c0 + GMP-c0 => Phosphate-c0 + Guanosine-c0 | cytosol | 3.1.3.5 | NZ_KI912532_1_2383182_2383916 | -
Thymidylate 5'-phosphohydrolase | H2O-c0 + dTMP-c0 => Phosphate-c0 + Thymidine-c0 | cytosol | 3.1.3.5 | NZ_KI912532_1_2383182_2383916 | -
2'-Deoxyguanosine 5'-monophosphate phosphohydrolase | H2O-c0 + dGMP-c0 => Phosphate-c0 + Deoxyguanosine-c0 | cytosol | 3.1.3.5 | NZ_KI912532_1_2383182_2383916 | -
2'-Deoxyadenosine 5'-monophosphate phosphohydrolase | H2O-c0 + dAMP-c0 => Phosphate-c0 + Deoxyadenosine-c0 | cytosol | 3.1.3.5 | NZ_KI912532_1_2383182_2383916 | -
2'-Deoxyuridine 5'-monophosphate phosphohydrolase | H2O-c0 + dUMP-c0 => Phosphate-c0 + Deoxyuridine-c0 | cytosol | 3.1.3.5 | NZ_KI912532_1_2383182_2383916 | -
Nicotinamide ribonucleotide phosphohydrolase | H2O-c0 + Nicotinamide ribonucleotide-c0 => Phosphate-c0 + N-Ribosylnicotinamide-c0 | cytosol | 3.1.3.5 | NZ_KI912532_1_2383182_2383916 | -
Xanthosine 5'-phosphate phosphohydrolase | H2O-c0 + XMP-c0 => Phosphate-c0 + Xanthosine-c0 | cytosol | 3.1.3.5 | NZ_KI912532_1_2383182_2383916 | -
Nicotinate D-ribonucleotide phosphohydrolase | H2O-c0 + Nicotinate ribonucleotide-c0 => Phosphate-c0 + Nicotinate D-ribonucleoside-c0 | cytosol | 3.1.3.5 | NZ_KI912532_1_2383182_2383916 | -
5'-nucleotidase (dIMP) | H2O-c0 + dIMP-c0 => Phosphate-c0 + Deoxyinosine-c0 | cytosol | 3.1.3.5 | NZ_KI912532_1_2383182_2383916 | -